One subsystem of Path2Models BMID000000140807, a genome-scale metabolic model of Staphylococcus aureus (strain N315): 1 reaction and 6 genes.
The model assigns no subsystems; reactions are grouped by the KEGG pathway of their KEGG reaction, so a group may be only a fragment of its pathway. Arrows are two-way because the pipeline did not curate directions.

- H(+) + malonyl-CoA(5-) + ADP + phosphate ⇌ acetyl-CoA(4-) + ATP + bicarbonate in the intracellular. Acetyl-CoA:carbon-dioxide ligase (ADP-forming) (EC 6.4.1.2), encoded by SA1357 or SA1358 or SA1434 or SA1435 or SA1522 or SA1523.

Genes: SA1357, SA1358, SA1434, SA1435, SA1522, SA1523

Subsystem: Tetracycline biosynthesis